Path2Models BMID000000140491: Lysine biosynthesis
Organism: Streptococcus pneumoniae serotype 2 (strain D39 / NCTC 7466)
18 reactions and 21 genes.
The model assigns no subsystems; reactions are grouped by the KEGG pathway of their KEGG reaction, so a group may be only a fragment of its pathway. Arrows are two-way because the pipeline did not curate directions.

- ATP + L-aspartate(1-) ⇌ 4-phosphonato-L-aspartic acid(2-) + ADP in the intracellular. ATP:L-aspartate 4-phosphotransferase (EC 2.7.2.4), encoded by SPD_0377 or MetaCyc_GIX6_377_MONOMER.
- H(+) + 4-phosphonato-L-aspartic acid(2-) + NADPH ⇌ L-aspartate 4-semialdehyde + NADP(+) + phosphate in the intracellular. L-Aspartate-4-semialdehyde:NADP+ oxidoreductase (phosphorylating) (EC 1.2.1.11), encoded by SPD_0900 or MetaCyc_GIX6_900_MONOMER.
- H(+) + NADH(2-) + L-aspartate 4-semialdehyde ⇌ L-homoserine zwitterion + NAD(+) in the intracellular. L-Homoserine:NAD+ oxidoreductase (EC 1.1.1.3), encoded by SPD_1195.
- H(+) + L-aspartate 4-semialdehyde + NADPH ⇌ L-homoserine zwitterion + NADP(+) in the intracellular. L-homoserine:NADP+ oxidoreductase (EC 1.1.1.3), encoded by SPD_1195 or MetaCyc_GIX6_1195_MONOMER.
- H(+) + NADPH + (S)-2,3-dihydrodipicolinate ⇌ (S)-2,3,4,5-tetrahydrodipicolinate(2-) + NADP(+) in the intracellular. 2,3,4,5-Tetrahydrodipicolinate:NADP+ oxidoreductase (EC 1.3.1.26), encoded by SPD_1387.
- H(+) + NADH(2-) + (S)-2,3-dihydrodipicolinate ⇌ (S)-2,3,4,5-tetrahydrodipicolinate(2-) + NAD(+) in the intracellular. 2,3,4,5-Tetrahydrodipicolinate:NAD+ oxidoreductase (EC 1.3.1.26), encoded by SPD_1387.
- H2O + L-saccharopine + NAD(+) ⇌ H(+) + NADH(2-) + 2-oxoglutarate + L-lysinium(1+) in the intracellular. N6-(L-1,3-Dicarboxypropyl)-L-lysine:NAD+ oxidoreductase (L-lysine-forming) (EC 1.5.1.7), encoded by SPD_0812 or MetaCyc_GIX6_812_MONOMER.
- (S)-2-acetamido-6-oxopimelate(2-) + L-glutamate ⇌ N-acetyl-LL-2,6-diaminopimelate(1-) + 2-oxoglutarate in the intracellular. R04467 (EC 2.6.1.-), encoded by SPD_0041.
- L-2-succinylamino-6-oxoheptanedioate(3-) + L-glutamate ⇌ N-(3-carboxylatopropionyl)-LL-2,6-diaminopimelate(2-) + 2-oxoglutarate in the intracellular. N-Succinyl-L-2,6-diaminoheptanedioate:2-oxoglutarate amino-transferase (EC 2.6.1.17), no gene assigned.
- succinate(2-) + (2S,6S)-2,6-diaminopimelic acid dizwitterion ⇌ N-(3-carboxylatopropionyl)-LL-2,6-diaminopimelate(2-) + H2O in the intracellular. N-Succinyl-LL-2,6-diaminoheptanedioate amidohydrolase (EC 3.5.1.18), encoded by SPD_0152.
- acetate + (2S,6S)-2,6-diaminopimelic acid dizwitterion ⇌ N-acetyl-LL-2,6-diaminopimelate(1-) + H2O in the intracellular. N6-Acetyl-LL-2,6-diaminoheptanedioate amidohydrolase (EC 3.5.1.47), encoded by SPD_1922.
- H(+) + meso-2,6-diaminopimelic acid dizwitterion ⇌ CO(2) + L-lysinium(1+) in the intracellular. meso-2,6-diaminoheptanedioate carboxy-lyase (L-lysine-forming) (EC 4.1.1.20), encoded by SPD_1775 or MetaCyc_GIX6_1775_MONOMER.
- H2O + (S)-2,3,4,5-tetrahydrodipicolinate(2-) + succinyl-CoA(5-) ⇌ CoA + L-2-succinylamino-6-oxoheptanedioate(3-) in the intracellular. Succinyl-CoA:2,3,4,5-tetrahydropyridine-2,6-dicarboxylate N-succinyltransferase (EC 2.3.1.117), encoded by SPD_1923.
- H(+) + H2O + (S)-2,3,4,5-tetrahydrodipicolinate(2-) ⇌ (S)-2-amino-6-oxopimelate in the intracellular. R04336 (EC 3.5.99.-), no gene assigned.
- pyruvate + L-aspartate 4-semialdehyde ⇌ H(+) + H2O + (4S)-4-hydroxy-2,3,4,5-tetrahydro-(2S)-dipicolinate in the intracellular. L-aspartate-4-semialdehyde hydro-lyase [adding pyruvate and cyclizing; (2S,4S)-4-hydroxy-2,3,4,5-tetrahydrodipicolinate-forming] (EC 4.3.3.-, 4.3.3.7), encoded by SPD_0901 or MetaCyc_GIX6_901_MONOMER.
- H(+) + UDP-N-acetylmuramoyl-L-alanyl-D-glutamyl-6-carboxy-L-lysyl-D-alanyl-D-alanine + ADP + phosphate ⇌ UDP-N-acetylmuramoyl-L-alanyl-D-gamma-glutamyl-meso-2,6-diaminoheptanedioate(4-) + ATP + D-alanyl-D-alanine in the intracellular. UDP-N-acetylmuramoyl-L-alanyl-D-glutamyl-meso-2,6-diaminoheptanedioate:D-alanyl-D-alanine ligase(ADP-forming) (EC 6.3.2.10, 6.3.2.15), encoded by SPD_1483 or MetaCyc_GIX6_1483_MONOMER.
- H(+) + UDP-N-acetylmuramoyl-L-alanyl-D-gamma-glutamyl-meso-2,6-diaminoheptanedioate(4-) + ADP + phosphate ⇌ ATP + meso-2,6-diaminopimelic acid dizwitterion + UDP-N-acetylmuramoyl-L-alanyl-D-glutamate(4-) in the intracellular. UDP-N-acetylmuramoyl-L-alanyl-D-glutamate:(L)-meso-2,6-diaminoheptanedioate gamma-ligase (ADP-forming) (EC 6.3.2.13), encoded by SPD_1416 or MetaCyc_GIX6_1359_MONOMER.
- (2S,6S)-2,6-diaminopimelic acid dizwitterion ⇌ meso-2,6-diaminopimelic acid dizwitterion in the intracellular. LL-2,6-Diaminoheptanedioate 2-epimerase (EC 5.1.1.7), no gene assigned.

Genes: SPD_0377, MetaCyc_GIX6_377_MONOMER, SPD_0900, MetaCyc_GIX6_900_MONOMER, SPD_1195, MetaCyc_GIX6_1195_MONOMER, SPD_1483, MetaCyc_GIX6_1483_MONOMER, SPD_0901, MetaCyc_GIX6_901_MONOMER, SPD_1387, SPD_1923, SPD_0041, SPD_1922, SPD_0152, SPD_1775, MetaCyc_GIX6_1775_MONOMER, SPD_0812, MetaCyc_GIX6_812_MONOMER, SPD_1416, MetaCyc_GIX6_1359_MONOMER